Lreu_20_2 (Lactobacillus_reuteri_MM41A_GEM): Pyrimidine metabolism
Organism: Limosilactobacillus reuteri
3 reactions and 2 genes.
The model file names no subsystems; reactions are grouped by the subsystem or pathway that their identifiers have in BiGG, VMH, KEGG or MetaCyc, so a group may be only a fragment of its pathway.

- Cytosine + Alpha-D-Ribose 1-phosphate ⇌ Cytidine + Phosphate in the cytosol. Pyrimidine-nucleoside phosphorylase (cytosine) (EC 2.4.2.2), encoded by LRLP16767_RS03775.
- Cytidine + ITP → CMP + H+ + IDP in the cytosol. ITP:cytidine 5'-phosphotransferase (EC 2.7.1.48), encoded by LRLP16767_RS03940.
- ITP + Uridine → H+ + IDP + UMP in the cytosol. Uridine kinase (ITP:Uridine) (EC 2.7.1.48), encoded by LRLP16767_RS03940.

Genes: LRLP16767_RS03940, LRLP16767_RS03775